One subsystem of output_pathwaytools_IAI1 (PaulineGHG/aucomana), a genome-scale metabolic model of an organism or community that the file does not name: 4 reactions and 3 genes.

- H+ + 2'-deoxycytidine + H2O -> 2'-deoxyuridine + ammonium in the cytosol. cytidine/deoxycytidine deaminase, encoded by ECIAI1_2220.
- 2'-deoxyuridine + ATP -> H+ + dUMP + ADP in the cytosol. thymidine kinase/deoxyuridine kinase, encoded by ECIAI1_1258.
- a 5,10-methylenetetrahydrofolate + dUMP -> dTMP + a 7,8-dihydrofolate in the cytosol. thymidylate synthetase, encoded by ECIAI1_2935.
- thymidine + ATP -> H+ + dTMP + ADP in the cytosol. thymidine kinase/deoxyuridine kinase, encoded by ECIAI1_1258.

Subsystem: pyrimidine deoxyribonucleosides salvage